Zeatin biosynthesis in Escherichia coli KTE234
Subsystem of AGORA2 Escherichia coli KTE234, a genome-scale metabolic model of Escherichia coli KTE234, version 2.01. It holds 3 reactions and 3 genes.

1. 2-Isopentenyl-diphosphate:ATP delta2-isopentenyltransferase (2IPDPIPT)
   ATP + Dimethylallyl diphosphate + proton <-> Isopentenyladenosine-5-triphosphate + Diphosphate  (cytosol)
   Genes: A193_RS03895 or WP_000764731.1

2. O-Acetyl-L-serine acetate-lyase (adding N6-substituted adenine) (ASAL)
   O-Acetyl-L-serine + trans-Zeatin <-> Acetate + proton + Lupinate  (cytosol)
   Genes: WP_001109198.1

3. 2-Isopentenyl-diphosphate:ADP delta2-isopentenyltransferase (IPDPIPT)
   ADP + Dimethylallyl diphosphate + proton <-> Isopnetenyladenosine-5-diphosphate + Diphosphate  (cytosol)
   Genes: A193_RS03895 or WP_000764731.1

Genes: A193_RS03895, WP_000764731.1, WP_001109198.1